Aminobenzoate degradation in Enterococcus durans
Subsystem of 53345.74 (emmamglass/PATHGENN), a genome-scale metabolic model of Enterococcus durans. It holds 7 reactions and 9 genes.
The model file names no subsystems; reactions are grouped by the subsystem or pathway that their identifiers have in BiGG, VMH, KEGG or MetaCyc, so a group may be only a fragment of its pathway.
Gene identifiers with a prefix, such as lagg:B0E33_10030, appear to be sequence matches in KEGG and can belong to other species.

reaction | equation | compartment | EC | gene rule | PMID
rxn03869_c: Acylamide aminohydrolase | Benzamide + H2O => Benzoate + NH3 | cytosol | 3.5.1.4 | lagg:B0E33_10030 or edu:LIU_08355 | -
rxn03969_c: vanillin:NAD oxidoreductase | Vanillin + H2O + NAD <=> Vanillate + NADH + 2 H+ | cytosol | 1.2.1.67 | pstg:E8M01_18255 | -
rxn01034_c: Benzoyl phosphate phosphohydrolase | Benzoyl phosphate + H2O => Phosphate + H+ + Benzoate | cytosol | 3.6.1.7 | ehr:EHR_08955 | -
rxn07541_c: rxn07541 | o-Nitrobenzoate + 2 NADPH + 2 H+ <=> o-Hydroxylaminobenzoate + H2O + 2 NADP | cytosol | 1.7.1.- | ag:BAF56676 | -
rxn00921_c: 4-Hydroxybenzoate Carboxy-Lyase (Phenol-Forming) | 4-Hydroxybenzoate + H+ => Phenol + CO2 | cytosol | 4.1.1.61 | slk:SLUN_21360 | -
rxn27618_c: 4-Nitrophenylphosphatase | 4-Nitrophenyl phosphate + H2O <=> PNP + Phosphate | cytosol | 3.1.3.1, 3.1.3.2, 3.1.3.41 | edu:LIU_12045 or hbo:Hbor_33150 | -
rxn07479_c: (S)-2-Hydroxy-2-Phenylacetate:Acceptor 2-Oxidoreductase | (S)-Mandelate + FMN <=> Benzoylformate + FMNH2 | cytosol | 1.1.99.31 | bhm:D558_0941 | -